Riboflavin metabolism in Sulfolobus solfataricus (strain 98/2)
Subsystem of Path2Models BMID000000142834, a genome-scale metabolic model of Sulfolobus solfataricus (strain 98/2). It holds 10 reactions and 8 genes.
The model assigns no subsystems; reactions are grouped by the KEGG pathway of their KEGG reaction, so a group may be only a fragment of its pathway. Arrows are two-way because the pipeline did not curate directions.

reaction | equation | compartment | EC | gene rule | PMID
CTP:riboflavin 5'-phosphotransferase | H(+) + CDP + flavin mononucleotide <=> riboflavin + CTP(3-) | intracellular | 2.7.1.161 | Ssol_1931 | -
6,7-Dimethyl-8-(1-D-ribityl)lumazine:6,7-dimethyl-8-(1-D-ribityl)lumazine 2,3-butanediyltransferase | H(+) + riboflavin + 5-amino-6-(D-ribitylamino)uracil <=> H(+) + 2 6,7-dimethyl-8-(1-D-ribityl)lumazine | intracellular | 2.5.1.9 | Ssol_1379 | -
5-amino-6-(D-ribitylamino)uracil butanedionetransferase | H(+) + 6,7-dimethyl-8-(1-D-ribityl)lumazine + 2 H2O + phosphate <=> H(+) + 1-deoxy-L-glycero-tetrulose 4-phosphate + 5-amino-6-(D-ribitylamino)uracil | intracellular | 2.5.1.78, 2.5.1.9 | Ssol_1378 | -
D-ribulose 5-phosphate formate-lyase (L-3,4-dihydroxybutan-2-one 4-phosphate-forming) | H(+) + 1-deoxy-L-glycero-tetrulose 4-phosphate + formate <=> D-ribulose 5-phosphate(2-) | intracellular | 4.1.99.12 | Ssol_1380 | -
ATP:riboflavin 5'-phosphotransferase | H(+) + flavin mononucleotide + ADP <=> riboflavin + ATP | intracellular | 2.7.1.26 | Ssol_1931 | -
2,5-diamino-6-(5-phospho-D-ribitylamino)pyrimidin-4(3H)-one:NAD+ 1'-oxidoreductase | H(+) + NADH(2-) + 2,5-diamino-4-hydroxy-6-(5-phosphonatoribosylamino)pyrimidine(3-) <=> 2,5-diamino-6-(1-D-ribitylamino)pyrimidin-4(3H)-one 5'-phosphate + NAD(+) | intracellular | 1.1.1.302 | Ssol_2812 | -
2,5-diamino-6-(5-phospho-D-ribitylamino)pyrimidin-4(3H)-one:NADP+ 1'-oxidoreductase | H(+) + NADPH + 2,5-diamino-4-hydroxy-6-(5-phosphonatoribosylamino)pyrimidine(3-) <=> 2,5-diamino-6-(1-D-ribitylamino)pyrimidin-4(3H)-one 5'-phosphate + NADP(+) | intracellular | 1.1.1.302 | Ssol_2812 | -
R09083 | 5,6-dimethylbenzimidazole + H2O + D-erythrose 4-phosphate(2-) <=> FMNH2 + dioxygen | intracellular | 1.14.99.40 | Ssol_0371 | -
GTP 8,9-hydrolase (phosphate-forming) | 3 H2O + GTP <=> 2 H(+) + 2-amino-5-formylamino-6-(1-D-ribosylamino)pyrimidin-4(3H)-one 5'-phosphate + 2 phosphate | intracellular | 3.5.4.29 | Ssol_1377 | -
ATP:FMN adenylyltransferase | H(+) + ATP + flavin mononucleotide <=> diphosphate(3-) + FAD | intracellular | 2.7.7.2 | Ssol_1930 | -

Genes: Ssol_1380, Ssol_1378, Ssol_1379, Ssol_1931, Ssol_2812, Ssol_0371, Ssol_1377, Ssol_1930